Parabacteroides_johnsonii (ChildrenGutMicrobialGEMs): Nitrogen metabolism
Organism: Parabacteroides johnsonii
5 reactions.

reaction | equation | compartment | EC | gene rule | PMID
carbamate hydro-lyase | 2 H+ + Carbamate ⇌ CO2 + NH3 | cyrosol | 3.5.1.110 | unknown gene | -
ammonia:ferricytochrome-c oxidoreductase | 2 H2O + NH3 + 6 Cytochrome c3+ → 8 H+ + 6 Cytochrome c2+ + Nitrite | cyrosol | 1.7.2.2 | unknown gene | -
Ammonia:ferredoxin oxidoreductase | 8 H+ + 6 Reducedferredoxin + Nitrite → 2 H2O + NH3 + 6 Oxidizedferredoxin | cyrosol | 1.7.7.1 | unknown gene | -
reduced ferredoxin:dinitrogen oxidoreductase (ATP-hydrolysing) | 6 H+ + 16 ADP + 16 Phosphate + 2 NH3 + H2 + 8 Oxidizedferredoxin → 16 ATP + 16 H2O + 8 Reducedferredoxin + N2 | cyrosol | 1.18.6.1 | unknown gene | -
Nitrous-oxide:(acceptor) oxidoreductase (NO-forming) | H2O + NAD + Nitrous oxide → 2 H+ + NADH + 2 NO | cyrosol | 1.7.1.14 | unknown gene | -